EMBL GEMs Stenotrophomonas rhizophila QL P4: Glyoxylate Metabolism
Organism: Stenotrophomonas rhizophila QL P4
3 reactions and 2 genes.
The model file names no subsystems; reactions are grouped by the subsystem or pathway that their identifiers have in BiGG, VMH, KEGG or MetaCyc, so a group may be only a fragment of its pathway.

- ATP + (R)-Glycerate → 3-Phospho-D-glycerate + ADP + H+ in the cytosol. Glycerate kinase (EC 2.7.1.31), encoded by WP_068853672.1.
- Glyoxylate + H+ + NADH → Glycolate + NAD+ in the cytosol. Glycolate dehydrogenase (NAD) (EC 1.1.1.79), encoded by WP_068853457.1.
- Glyoxylate + H+ + NADPH → Glycolate + NADP+ in the cytosol. Glycolate dehydrogenase (NADP) (EC 1.1.1.79), encoded by WP_068853457.1.